EMBL GEMs Providencia alcalifaciens Dmel2: Alternate Carbon Metabolism
Organism: Providencia alcalifaciens Dmel2
93 reactions and 85 genes.
The model file names no subsystems; reactions are grouped by the subsystem or pathway that their identifiers have in BiGG, VMH, KEGG or MetaCyc, so a group may be only a fragment of its pathway.

1. 2hh24dd hydratase
   H2O + 2-Hydroxyhepta-2-4-dienedioate -> 2,4-Dihydroxyhept-2-enedioate  (cytosol)
   Genes: WP_006662720.1

2. 2,4-dihydroxyhept-2-ene-1,7-dioic acid aldolase, EC 4.1.2.52
   2,4-Dihydroxyhept-2-enedioate -> Pyruvate + Succinic semialdehyde  (cytosol)
   Genes: hpaI [WP_006662721_1]

3. Methylisocitrate lyase, EC 4.1.3.30
   Methylisocitrate <-> Pyruvate + Succinate  (cytosol)
   Genes: WP_006661199.1

4. 3-(3-hydroxy-phenyl)propionate hydroxylase, EC 1.14.13.127
   3-(3-hydroxy-phenyl)propionate + H+ + NADH + O2 -> 3-(2,3-Dihydroxyphenyl)propanoate + H2O + NAD+  (cytosol)

5. 2,3-dihydroxypheylpropionate 1,2-dioxygenase, EC 1.13.11.16
   3-(2,3-Dihydroxyphenyl)propanoate + O2 -> H+ + 2-Hydroxy-6-oxonona-2,4-diene-1,9-dioate  (cytosol)

6. 2-hydroxy-6-ketonona-2,4-dienedioic acid hydrolase, EC 3.7.1.14
   H2O + 2-Hydroxy-6-oxonona-2,4-diene-1,9-dioate -> H+ + 2-Oxopent-4-enoate + Succinate  (cytosol)
   Genes: WP_006661747.1

7. 2-oxopent-4-enoate hydratase, EC 4.2.1.80
   H2O + 2-Oxopent-4-enoate -> 4-Hydroxy-2-oxopentanoate  (cytosol)
   Genes: WP_006662720.1

8. Arabinose-5-phosphate isomerase, EC 5.3.1.13
   D-Ribulose 5-phosphate <-> D-Arabinose 5-phosphate  (cytosol)
   Genes: WP_006659098.1

9. N-acetylmuramate 6-phosphate hydrolase, EC 4.2.1.126
   N-acetylmuramate 6-phosphate + H2O -> N-Acetyl-D-glucosamine 6-phosphate + D-Lactate  (cytosol)
   Genes: murQ [WP_006659542_1]

10. N-acetylglucosamine-6-phosphate deacetylase, EC 3.5.1.25
   N-Acetyl-D-glucosamine 6-phosphate + H2O -> Acetate + D-Glucosamine 6-phosphate  (cytosol)
   Genes: WP_006662319.1

11. Glucosamine-6-phosphate deaminase, EC 3.5.99.6
   D-Glucosamine 6-phosphate + H2O -> D-Fructose 6-phosphate + Ammonium  (cytosol)
   Genes: nagB [WP_006660476_1]

12. Mannose-6-phosphate isomerase, EC 5.3.1.8
   D-Mannose 6-phosphate <-> D-Fructose 6-phosphate  (cytosol)
   Genes: manA [WP_006659783_1]

13. N-acetylmannosamine 6-phosphate epimerase, EC 5.1.3.9
   N-Acetyl-D-mannosamine 6-phosphate <-> N-Acetyl-D-glucosamine 6-phosphate  (cytosol)

14. Alcohol dehydrogenase (glycerol), EC 1.1.1.72
   D-Glyceraldehyde + H+ + NADH <-> Glycerol + NAD+  (cytosol)
   Genes: WP_006663544.1

15. Glycerol kinase, EC 2.7.1.30
   ATP + Glycerol -> ADP + Glycerol 3-phosphate + H+  (cytosol)
   Genes: WP_006661080.1 or WP_006663187.1

16. Glycerol-3-phosphate dehydrogenase (NADP), EC 1.1.1.94
   Glycerol 3-phosphate + NADP+ <-> Dihydroxyacetone phosphate + H+ + NADPH  (cytosol)
   Genes: gpsA [WP_006660560_1]

17. Tagatose-bisphosphate aldolase, EC 4.1.2.40
   D-Tagatose 1,6-biphosphate <-> Dihydroxyacetone phosphate + Glyceraldehyde 3-phosphate  (cytosol)

18. Glycerol-3-phosphatase, EC 3.1.3.21
   Glycerol 3-phosphate + H2O -> Glycerol + Phosphate  (cytosol)
   Genes: WP_006661360.1

19. Aldehyde dehydrogenase (phenylacetaldehyde, NAD), EC 1.2.1.5
   H2O + NAD+ + Phenylacetaldehyde <-> 2 H+ + NADH + Phenylacetic acid  (cytosol)
   Genes: WP_006662848.1

20. Phenylacetate-CoA ligase, EC 6.2.1.30
   ATP + CoA + Phenylacetic acid -> AMP + Phenylacetyl-CoA + Diphosphate  (cytosol)
   Genes: paaK [WP_006659694_1] or WP_006662603.1

21. Ring 1,2-phenylacetyl-CoA epoxidase (NADPH)
   H+ + NADPH + O2 + Phenylacetyl-CoA -> H2O + NADP+ + Ring 1,2-epoxyphenylacetyl-CoA  (cytosol)
   Genes: paaD [WP_006659687_1] and WP_006663120.1 and WP_006663121.1 and paaC [WP_006663122_1] and paaE [WP_006663124_1]

22. Ring 1,2-epoxyphenylacetyl-CoA isomerase (oxepin-CoA forming)
   Ring 1,2-epoxyphenylacetyl-CoA <-> 2-oxepin-2(3H)-ylideneacetyl-CoA  (cytosol)
   Genes: WP_006663126.1

23. Oxepin-CoA hydrolase/ 3-oxo-5,6-dehydrosuberyl-CoA semialdehyde dehydrogenase (NADP+)
   2-oxepin-2(3H)-ylideneacetyl-CoA + 2 H2O + NADP+ -> 3-oxo-5,6-dehydrosuberyl-CoA + 2 H+ + NADPH  (cytosol)
   Genes: WP_006663119.1

24. 3-oxo-5,6-dehydrosuberyl-CoA thiolase, EC 2.3.1.223
   3-oxo-5,6-dehydrosuberyl-CoA + CoA -> 2,3-dehydroadipyl-CoA + Acetyl-CoA  (cytosol)
   Genes: WP_006663126.1 and WP_006663129.1

25. 2,3-dehydroadipyl-CoA hydratase, EC 4.2.1.17
   2,3-dehydroadipyl-CoA + H2O <-> (3S)-3-Hydroxyadipyl-CoA  (cytosol)
   Genes: WP_006661332.1 or WP_006663125.1 or WP_006663279.1

26. 3-hydroxyadipyl-CoA dehydrogenase (NAD+), EC 1.1.1.35
   (3S)-3-Hydroxyadipyl-CoA + NAD+ <-> H+ + NADH + 3-Oxoadipyl-CoA  (cytosol)
   Genes: WP_006663127.1

27. Allantoate amidohydrolase, EC 3.5.3.9
   Allantoate + 2 H+ + 2 H2O -> CO2 + 2 Ammonium + (-)-Ureidoglycolate  (cytosol)
   Genes: WP_006661234.1 or WP_036973016.1

28. L-fucose isomerase, EC 5.3.1.3
   D Arabinose <-> D-Ribulose  (cytosol)
   Genes: WP_006661022.1

29. L-ascorbate 6-phosphate lactonase, EC 3.1.1.-
   L-ascorbate-6-phosphate + H2O -> 3-keto-L-gulonate-6-phosphate + H+  (cytosol)
   Genes: ulaG [WP_006660641_1]

30. 3-keto-L-gulonate 6-phosphate decarboxylase, EC 4.1.1.85
   3-keto-L-gulonate-6-phosphate + H+ -> CO2 + L-Xylulose 5-phosphate  (cytosol)
   Genes: CO695_RS04590 [WP_006660637_1]

31. L-xylulose 5-phosphate 3-epimerase, EC 5.1.3.22
   L-Xylulose 5-phosphate -> L-Ribulose 5-phosphate  (cytosol)
   Genes: CO695_RS06740 [WP_006658479_1]

32. L-ribulose-phosphate 4-epimerase, EC 5.1.3.4
   L-Ribulose 5-phosphate <-> D-Xylulose 5-phosphate  (cytosol)
   Genes: araD [WP_006658485_1]

33. 3,5-cyclic-nucleotide phosphodiesterase
   H2O + Cyclic diguanosine monophosphate -> H+ + 5-Phosphoguanylyl(3->5)guanosine  (cytosol)
   Genes: CO695_RS11105 [WP_006658657_1] or CO695_RS03260 [WP_006663054_1] or WP_006663069.1

34. Cytidine hydrolase, EC 3.2.2.8
   Cytidine + H2O -> Cytosine + D-Ribose  (cytosol)
   Genes: WP_006663302.1

35. Ribokinase, EC 2.7.1.15
   ATP + D-Ribose -> ADP + H+ + Alpha-D-Ribose 5-phosphate  (cytosol)
   Genes: WP_006663273.1

36. Phosphopentomutase, EC 5.4.2, 5.4.2.2, 5.4.2.7
   Alpha-D-Ribose 1-phosphate <-> Alpha-D-Ribose 5-phosphate  (cytosol)
   Genes: WP_006662837.1

37. Diacetylchitobiose-6-phosphate hydrolase
   Diacetylchitobiose-6-phosphate + H2O -> N-Acetyl-D-glucosamine + N-Acetyl-D-glucosamine 6-phosphate  (cytosol)

38. Deoxyribokinase, EC 2.7.1.15
   ATP + Deoxyribose -> 2-Deoxy-D-ribose 5-phosphate + ADP + H+  (cytosol)
   Genes: rbsK [WP_006663306_1]

39. Deoxyribose-phosphate aldolase, EC 4.1.2.4
   2-Deoxy-D-ribose 5-phosphate -> Acetaldehyde + Glyceraldehyde 3-phosphate  (cytosol)
   Genes: deoC [WP_006657103_1] or deoC [WP_006658293_1]

40. Aldehyde dehydrogenase (acetaldehyde, NAD), EC 1.2.1.5
   Acetaldehyde + H2O + NAD+ -> Acetate + 2 H+ + NADH  (cytosol)
   Genes: WP_006661852.1 or WP_006662848.1

41. Phosphopentomutase 2 (deoxyribose), EC 5.4.2.7
   2-Deoxy-D-ribose 1-phosphate <-> 2-Deoxy-D-ribose 5-phosphate  (cytosol)
   Genes: WP_006662837.1

42. D(-)-tartrate dehydratase, EC 4.2.1.81
   D-tartrate -> H2O + Oxaloacetate  (cytosol)
   Genes: CO695_RS06780 [WP_006658489_1] or WP_006661013.1

43. 2-methylcitrate synthase, EC 2.3.3.5
   H2O + Oxaloacetate + Propanoyl-CoA -> 2-Methylcitrate + CoA + H+  (cytosol)
   Genes: WP_006661198.1

44. 2-methylcitrate dehydratase, EC 4.2.1.79
   2-Methylcitrate -> Cis-2-Methylaconitate + H2O  (cytosol)
   Genes: WP_006661197.1

45. 2-methylisocitrate dehydratase, EC 4.2.1.99
   Cis-2-Methylaconitate + H2O <-> Methylisocitrate  (cytosol)
   Genes: acnB [WP_006658026_1] or acnA [WP_006659760_1]

46. Fatty acid oxidation (Butanoyl-CoA )
   Butanoyl-CoA + FAD + H2O + NAD+ -> Acetoacetyl-CoA + FADH2 + H+ + NADH  (cytosol)
   Genes: WP_006662633.1 and WP_006663279.1

47. Beta-fructofuranosidase, EC 3.2.1.26
   H2O + Sucrose 6-phosphate -> D-Fructose + D-Glucose 6-phosphate  (cytosol)
   Genes: WP_006662513.1

48. Hexokinase (D-fructose:ATP), EC 2.7.1.4
   ATP + D-Fructose -> ADP + D-Fructose 6-phosphate + H+  (cytosol)
   Genes: WP_006662515.1 or WP_006662804.1

49. Phosphoglucomutase, EC 5.4.2.5
   D-Glucose 1-phosphate <-> D-Glucose 6-phosphate  (cytosol)
   Genes: WP_006662165.1

50. Formyl-CoA Transferase, EC 2.8.3.16
   Formyl-CoA + Oxalate <-> Formate + Oxalyl-CoA  (cytosol)
   Genes: WP_006662882.1

51. Fructose-1-phosphate kinase, EC 2.7.1.56
   ATP + D-Fructose 1-phosphate -> ADP + D-Fructose 1,6-bisphosphate + H+  (cytosol)
   Genes: fruK [WP_006660785_1]

52. Glycerol-2-phosphate phosphatase, EC 3.1.3.19
   Glycerol 2-phosphate + H2O -> Glycerol + Phosphate  (cytosol)
   Genes: suhB [WP_006658647_1]

53. Glycerol 2-phosphate phosphatase (periplasmic), EC 3.1.3.19
   Glycerol 2-phosphate + H2O -> Glycerol + Phosphate  (periplasm)
   Genes: aphA [WP_006657825_1]

54. Galactokinase, EC 2.7.1.6
   ATP + D-Galactose <-> ADP + Alpha-D-Galactose 1-phosphate + H+  (cytosol)

55. UDPglucose--hexose-1-phosphate uridylyltransferase, EC 2.7.7.12
   Alpha-D-Galactose 1-phosphate + UDPglucose <-> D-Glucose 1-phosphate + UDPgalactose  (cytosol)

56. UDPglucose 4-epimerase, EC 5.1.3.2
   UDPglucose <-> UDPgalactose  (cytosol)
   Genes: WP_006663211.1

57. Aldose-1-epimerase, EC 5.1.3.3
   Beta D-Galactose -> D-Galactose  (periplasm)
   Genes: CO695_RS10295 [WP_006658065_1]

58. Galactitol-1-phosphate dehydrogenase, EC 1.1.1.251, 1.1.1.
   Galactitol 1-phosphate + NAD+ <-> H+ + NADH + D-Tagatose 6-phosphate  (cytosol)

59. Phosphofructokinase, EC 2.7.1.56
   ATP + D-Tagatose 6-phosphate -> ADP + H+ + D-Tagatose 1,6-biphosphate  (cytosol)
   Genes: pfkA [WP_006660529_1] or fruK [WP_006660785_1]

60. Gluconokinase, EC 2.7.1.12
   ATP + D-Gluconate -> 6-Phospho-D-gluconate + ADP + H+  (cytosol)
   Genes: gntK [WP_006658558_1]

61. Hydroxypyruvate isomerase, EC 5.3.1.22
   Hydroxypyruvate <-> 2-Hydroxy-3-oxopropanoate  (cytosol)
   Genes: otnI [WP_006658330_1] or WP_006661244.1

62. Tartronate semialdehyde reductase, EC 1.1.1.60
   2-Hydroxy-3-oxopropanoate + H+ + NADH <-> (R)-Glycerate + NAD+  (cytosol)
   Genes: WP_006661245.1 or WP_006663290.1

63. Hydroxypyruvate reductase (NADH), EC 1.1.1.81
   H+ + Hydroxypyruvate + NADH -> (R)-Glycerate + NAD+  (cytosol)
   Genes: ghrA [WP_006659971_1]

64. Hydroxypyruvate reductase (NADPH), EC 1.1.1.81
   H+ + Hydroxypyruvate + NADPH -> (R)-Glycerate + NADP+  (cytosol)
   Genes: ghrA [WP_006659971_1]

65. Lactaldehyde dehydrogenase, EC 1.2.1.22
   H2O + L-Lactaldehyde + NAD+ -> 2 H+ + L-Lactate + NADH  (cytosol)
   Genes: adhE [WP_006661678_1] or WP_006661852.1 or WP_006663544.1

66. Lacaldehyde reductase (S-propane-1,2-diol forming), EC 1.1.1.77
   H+ + L-Lactaldehyde + NADH <-> (S)-Propane-1,2-diol + NAD+  (cytosol)

67. Malate decarboxylating oxidoreductase (decarboxylating), EC 1.1.1.83
   D-Malate + NAD+ -> CO2 + NADH + Pyruvate  (cytosol)
   Genes: WP_006662839.1

68. 2-O-alpha-mannosyl-6-phosphate-D-glycerate hydrolase, EC 3.2.1.170
   H2O + 2(alpha-D-Mannosyl-6-phosphate)-D-glycerate -> (R)-Glycerate + D-Mannose 6-phosphate  (cytosol)

69. Maltodextrin glucosidase (maltoheptaose), EC 3.2.1.20
   H2O + Maltoheptaose -> D-Glucose + Maltohexaose  (cytosol)
   Genes: WP_006662492.1

70. Maltodextrin glucosidase (maltohexaose), EC 3.2.1.20
   H2O + Maltohexaose -> D-Glucose + Maltopentaose  (cytosol)
   Genes: WP_006662492.1

71. Maltodextrin glucosidase (maltopentaose), EC 3.2.1.74
   H2O + Maltopentaose -> D-Glucose + Maltotetraose  (cytosol)
   Genes: WP_006662492.1

72. Maltodextrin glucosidase (maltotetraose)
   H2O + Maltotetraose -> D-Glucose + Maltotriose  (cytosol)
   Genes: WP_006662492.1

73. Maltodextrin glucosidase (maltotriose), EC 3.2.1.20
   H2O + Maltotriose -> D-Glucose + Maltose  (cytosol)
   Genes: WP_006662492.1

74. 2-Oxobutanoate formate lyase, EC 2.3.1.54
   2-Oxobutanoate + CoA -> Formate + Propanoyl-CoA  (cytosol)
   Genes: grcA [WP_006661276_1] or (WP_006662182.1 and WP_036965509.1) or (WP_006662501.1 and WP_006662502.1) or (grcA [WP_006661276_1] and WP_006662182.1 and WP_036965509.1)

75. Phosphate acetyltransferase, EC 2.3.1.8
   Phosphate + Propanoyl-CoA -> CoA + Propanoyl phosphate  (cytosol)
   Genes: pta [WP_006661357_1]

76. Propionate kinase, EC 2.7.2.15
   ADP + Propanoyl phosphate <-> ATP + Propionate (n-C3:0)  (cytosol)

77. Acetate-CoA ligase (ADP-forming), EC 6.2.1.13
   ATP + CoA + Propionate (n-C3:0) -> ADP + Phosphate + Propanoyl-CoA  (cytosol)
   Genes: WP_006663517.1

78. Phosphoglycolate phosphatase, EC 3.1.3.18
   2-Phosphoglycolate + H2O -> Glycolate + Phosphate  (cytosol)
   Genes: CO695_RS04350 [WP_006657429_1] or hxpB [WP_006661981_1]

79. Ribose 5-phosphate phosphatase
   H2O + Alpha-D-Ribose 5-phosphate -> Phosphate + D-Ribose  (periplasm)
   Genes: aphA [WP_006657825_1]

80. Sucrose hydrolyzing enzyme, EC 3.2.1.48
   H2O + Sucrose -> D-Fructose + D-Glucose  (cytosol)
   Genes: WP_006662492.1 or WP_006662513.1

81. Trehalose-6-phosphate hydrolase, EC 3.2.1.93
   H2O + Alpha,alpha'-Trehalose 6-phosphate -> D-Glucose 6-phosphate + D-Glucose  (cytosol)
   Genes: WP_006662492.1

82. UDP-N-acetyl-D-galactosamine pyrophosphohydrolase (periplasm), EC 3.6.1.45
   H2O + UDP-N-acetyl-D-galactosamine -> N-Acetyl-D-galactosamine 1-phosphate + 2 H+ + UMP  (periplasm)
   Genes: ushA [WP_006659276_1]

83. UDP-N-acetyl-D-glucosamine pyrophosphohydrolase (periplasm), EC 3.6.1.45
   H2O + UDP-N-acetyl-D-glucosamine -> N-Acetyl-D-glucosamine 1-phosphate + 2 H+ + UMP  (periplasm)
   Genes: ushA [WP_006659276_1]

84. UDPgalactose pyrophosphohydrolase, EC 3.6.1.45
   H2O + UDPgalactose -> Alpha-D-Galactose 1-phosphate + 2 H+ + UMP  (periplasm)
   Genes: ushA [WP_006659276_1]

85. D-galactose 1-phosphatase, EC 3.1.3.94
   Alpha-D-Galactose 1-phosphate + H2O -> D-Galactose + Phosphate  (periplasm)
   Genes: WP_006662082.1

86. UDPglucose pyrophosphohydrolase, EC 3.6.1.9
   H2O + UDPglucose -> D-Glucose 1-phosphate + 2 H+ + UMP  (periplasm)
   Genes: ushA [WP_006659276_1]

87. UDP-D-glucuronate pyrophosphohydrolase (periplasm)
   H2O + UDP-D-glucuronate -> D-Glucuronate 1-phosphate + 2 H+ + UMP  (periplasm)
   Genes: ushA [WP_006659276_1]

88. Uridine hydrolase, EC 3.2.2.3
   H2O + Uridine -> D-Ribose + Uracil  (cytosol)
   Genes: WP_006663302.1

89. L-xylulokinase, EC 2.7.1.53
   ATP + L-Xylulose -> ADP + H+ + L-Xylulose 5-phosphate  (cytosol)
   Genes: WP_006662494.1

90. Gamma-glutamyl-gamma aminobutyric acid dehydrogenase, EC 1.2.1.-
   Gamma-glutamyl-gamma-butyraldehyde + H2O + NADP+ <-> Gamma-glutamyl-gamma aminobutyric acid + 2 H+ + NADPH  (cytosol)
   Genes: WP_006661852.1

91. Gamma-glutamyl-gamma-aminobutyric acid hydrolase, EC 3.5.1.94
   Gamma-glutamyl-gamma aminobutyric acid + H2O -> 4-Aminobutanoate + L-Glutamate  (cytosol)

92. Gamma glutamyl putrescine synthase, EC 6.3.1.11
   ATP + L-Glutamate + Putrescine -> ADP + Gamma-glutamyl-putrescine + H+ + Phosphate  (cytosol)

93. Gamma glutamyl putrescine oxidase
   Gamma-glutamyl-putrescine + H2O + O2 -> Gamma-glutamyl-gamma-butyraldehyde + Hydrogen peroxide + Ammonium  (cytosol)
   Genes: CO695_RS01910 [WP_006657082_1]